L-lysine biosynthesis III in Bilophila wadsworthia ATCC 49260
Subsystem of Generated by homology with MetaCyc database (JunGeng/Microbiota-D3), a genome-scale metabolic model of Bilophila wadsworthia ATCC 49260. It holds 6 reactions and 7 genes.

reaction | equation | compartment | EC | gene rule | PMID
4-hydroxy-tetrahydrodipicolinate synthase | L-aspartate 4-semialdehyde + pyruvate -> (2S,4S)-4-hydroxy-2,3,4,5-tetrahydrodipicolinate + H+ + H2O | system | 4.3.3.7 | dapA [WP_005027894.1] or WP_029435659.1 | 20503968
4-hydroxy-tetrahydrodipicolinate reductase | (2S,4S)-4-hydroxy-2,3,4,5-tetrahydrodipicolinate + NADH-P-OR-NOP + H+ -> (S)-2,3,4,5-tetrahydrodipicolinate + NAD(P)+ + H2O | system | 1.17.1.8 | dapB [WP_005026765.1] | 4378965
meso-diaminopimelate D-dehydrogenase;meso-diaminopimelate dehydrogenase | meso-diaminopimelate + NADP+ + H2O <-> ammonium + L-alpha-amino-epsilon-keto-pimelate + NADPH + H+ | system | 1.4.1.16 | WP_029435391.1 | -
diaminopimelate decarboxylase | meso-diaminopimelate + H+ -> CO2 + L-lysine | system | 4.1.1.20 | WP_029435851.1 | -
aspartate kinase;aspartokinase | ATP + L-aspartate -> ADP + L-aspartyl-4-phosphate | system | 2.7.2.4 | WCP94_RS04505 [WP_005030572.1] | -
aspartate semialdehyde dehydrogenase;aspartate-beta-semialdehyde dehydrogenase;aspartate-semialdehyde dehydrogenase | L-aspartate 4-semialdehyde + NADP+ + phosphate <-> L-aspartyl-4-phosphate + NADPH + H+ | system | 1.2.1.11 | WP_029436361.1 | -